Cardiolipin Biosynthesis CL(i-13:0/i-22:0/a-17:0/i-22:0) (SMP0060250, PW061200)

Organism: Homo sapiens
Category: Disease

Summary:
Cardiolipin (CL) is an important component of the inner mitochondrial membrane where it constitutes about 20% of the total lipid composition. It is essential for the optimal function of numerous enzymes that are involved in mitochondrial energy metabolism. (Wikipedia) Cardiolipin biosynthesis occurs mainly in the mitochondria, but there also exists an alternative synthesis route for CDP-diacylglycerol that takes place in the endoplasmic reticulum. This second route may supplement this pathway. All membrane-localized enzymes are coloured dark green in the image. First, dihydroxyacetone phosphate (or glycerone phosphate) from glycolysis is used by the cytosolic enzyme glycerol-3-phosphate dehydrogenase [NAD(+)] to synthesize sn-glycerol 3-phosphate. Second, the mitochondrial outer membrane enzyme glycerol-3-phosphate acyltransferase esterifies an acyl-group to the sn-1 position of sn-glycerol 3-phosphate to form 1-acyl-sn-glycerol 3-phosphate (lysophosphatidic acid or LPA). Third, the enzyme 1-acyl-sn-glycerol-3-phosphate acyltransferase converts LPA into phosphatidic acid (PA or 1,2-diacyl-sn-glycerol 3-phosphate) by esterifying an acyl-group to the sn-2 position of the glycerol backbone. PA is then transferred to the inner mitochondrial membrane to continue cardiolipin synthesis. Fourth, magnesium-dependent phosphatidate cytidylyltransferase catalyzes the conversion of PA into CDP-diacylglycerol. Fifth, CDP-diacylglycerol--glycerol-3-phosphate 3-phosphatidyltransferase synthesizes phosphatidylglycerophosphate (PGP). Sixth, phosphatidylglycerophosphatase and protein-tyrosine phosphatase dephosphorylates PGP to form phosphatidylglycerol (PG). Last, cardiolipin synthase catalyzes the synthesis of cardiolipin by transferring a phosphatidyl group from a second CDP-diacylglycerol to PG. It requires a divalent metal cation cofactor. Newly synthesized cardiolipins undergo remodeling, a process carried out by the enzyme tafazzin. A mutated tafazzin gene disrupts this post-synthetic remodeling and causes Barth syndrome (BTHS), an X-linked human disease (PMID: 16973164). BTHS patients seem to lack acyl specificity and consequently, many potential cardiolipin species can exist (PMID: 16226238).

Reactions:
1. NADH + Dihydroxyacetone phosphate + Hydrogen Ion => NAD + Glycerol 3-phosphate; catalysed by Glycerol-3-phosphate dehydrogenase [NAD(+)], cytoplasmic (GPD1)
2. Isotridecanoyl-CoA + Glycerol 3-phosphate => Coenzyme A + LPA(i-13:0/0:0); catalysed by Glycerol-3-phosphate acyltransferase 1, mitochondrial (GPAM)
3. LPA(i-13:0/0:0) + Isodocosanoyl-CoA => Coenzyme A + PA(i-13:0/i-22:0); catalysed by 1-acyl-sn-glycerol-3-phosphate acyltransferase epsilon (AGPAT5)
4. Cytidine triphosphate + PA(i-13:0/i-22:0) => CDP-DG(i-13:0/i-22:0) + Pyrophosphate; catalysed by Phosphatidate cytidylyltransferase 2 (CDS2); EC 2.7.7.41
5. CDP-DG(i-13:0/i-22:0) + Glycerol 3-phosphate => Cytidine monophosphate + PGP(i-13:0/i-22:0); catalysed by CDP-diacylglycerol--glycerol-3-phosphate 3-phosphatidyltransferase, mitochondrial (PGS1); EC 2.7.8.5
6. Water + PGP(i-13:0/i-22:0) => PG(i-13:0/i-22:0) + Phosphate; catalysed by Phosphatidylglycerophosphatase and protein-tyrosine phosphatase 1 (PTPMT1)
7. PG(i-13:0/i-22:0) + CDP-DG(a-17:0/i-22:0) => Cytidine monophosphate + CL(i-13:0/i-22:0/a-17:0/i-22:0); catalysed by Cardiolipin synthase (CRLS1)

Linked pathways:
Glycolysis via Dihydroxyacetone phosphate

Proteins:
Phosphatidate cytidylyltransferase 2 (CDS2, O95674); Cardiolipin synthase (CRLS1, Q9UJA2); CDP-diacylglycerol--glycerol-3-phosphate 3-phosphatidyltransferase, mitochondrial (PGS1, Q32NB8); Glycerol-3-phosphate acyltransferase 1, mitochondrial (GPAM, Q9HCL2); Glycerol-3-phosphate dehydrogenase [NAD(+)], cytoplasmic (GPD1, P21695); Phosphatidylglycerophosphatase and protein-tyrosine phosphatase 1 (PTPMT1, Q8WUK0); 1-acyl-sn-glycerol-3-phosphate acyltransferase epsilon (AGPAT5, Q9NUQ2)

Metabolites:
CDP-DG(a-17:0/i-22:0); CDP-DG(i-13:0/i-22:0); CL(i-13:0/i-22:0/a-17:0/i-22:0); Coenzyme A; Cytidine monophosphate; Cytidine triphosphate; Dihydroxyacetone phosphate; Glycerol 3-phosphate; Hydrogen Ion; Isodocosanoyl-CoA; Isotridecanoyl-CoA; LPA(i-13:0/0:0); NAD; NADH; PA(i-13:0/i-22:0); PG(i-13:0/i-22:0); PGP(i-13:0/i-22:0); Phosphate; Pyrophosphate; Water

References:
PMID 16678169, PMID 21173190, PMID 22409430, PMID 18238778, PMID 16460752, PMID 24549054, PMID 7772607, PMID 14702039, PMID 17974005